pcyn (Chenmengpin/computational-biology): Sphingomyelin and ceramide metabolism
Organism: an organism or community that the file does not name
7 reactions and 4 genes.

1. 3-Dehydrosphinganinereductase, EC 1.1.1.102
   3-Dehydrosphinganine + H+ + Nicotinamideadeninedinucleotidephosphate-reduced -> Nicotinamideadeninedinucleotidephosphate + Sphinganine  (cytosol)
   Genes: PCYB_031720

2. sphingosineN-acyltransferase
   Palmitoyl-CoA(n-C16:0CoA) + Sphinganine -> N-(hexadecanoyl)-sphinganine(dihydroceramide) + CoenzymeA + H+  (cytosol)
   Genes: (PCYB_103340) or (PCYB_135280)

3. sphingosineN-acyltransferase
   Sphinganine + Stearoyl-CoA(n-C18:0CoA) -> N-(octadecanoyl)-sphinganine + CoenzymeA + H+  (cytosol)
   Genes: (PCYB_103340) or (PCYB_135280)

4. sphingosineN-acyltransferase
   C24:4-CoA9Z,12Z,15Z,18Z-tetracosatetraenoyl-CoA + Sphinganine -> N-(tetracosanoyl)-sphinganine + CoenzymeA + H+  (cytosol)
   Genes: (PCYB_103340) or (PCYB_135280)

5. sphingomyelinphosphodiesterase3,neutralmembrane(neutralsphingomyelinaseII)
   N-(octadecanoyl)-sphing-4-enine-1-phosphocholine + H2O -> N-(octadecanoyl)-sphing-4-enine + Cholinephosphate + H+  (Golgi apparatus)
   Genes: PCYB_146430

6. sphingomyelinphosphodiesterase3,neutralmembrane(neutralsphingomyelinaseII)
   N-(tetracosanoyl)-sphing-4-enine-1-phosphocholine + H2O -> N-(tetracosanoyl)-sphing-4-enine + Cholinephosphate + H+  (Golgi apparatus)
   Genes: PCYB_146430

7. SMPD3pfg 18 1 16 0
   N-(hexadecanoyl)-sphing-4-enine-1-phosphocholine + H2O -> N-(hexadecanoyl)-sphing-4-enine + Cholinephosphate + H+  (Golgi apparatus)
   Genes: PCYB_146430